A KEGG organism pathway
Organism: Streptomyces sp. F41 (Prokaryotes > Bacteria > Actinomycetota > Streptomyces)
Projected from a reference pathway through KEGG orthologs, so not all of it need apply to this organism.
Only part of this genome's gene assignments is listed here.

[Reactions]
  GDP-mannose => GDP-4-dehydro-6-deoxy-D-mannose. GDP-mannose <=> GDP-4-dehydro-6-deoxy-D-mannose + H2O (R00888, EC 4.2.1.47). Catalysed by GDPmannose 4,6-dehydratase: gmd (WID27_07890).
  N-Acetyl-alpha-D-glucosamine 1-phosphate => UDP-N-acetyl-alpha-D-glucosamine. UTP + N-Acetyl-alpha-D-glucosamine 1-phosphate <=> Diphosphate + UDP-N-acetyl-alpha-D-glucosamine (R00416, EC 2.7.7.23). Catalysed by bifunctional UDP-N-acetylglucosamine pyrophosphorylase / glucosamine-1-phosphate N-acetyltransferase: glmU (WID27_23365).

The pathway described above: O-Antigen nucleotide sugar biosynthesis - Streptomyces sp. F41
KEGG pathway stfi00541
Class: Metabolism > Glycan biosynthesis and metabolism
